ModelinRefCondition_adocbl_c (bgoli/cbmpy-dev): Photosynthesis
Organism: an organism or community that the file does not name
11 reactions.
The model file names no subsystems; reactions are grouped by the subsystem or pathway that their identifiers have in BiGG, VMH, KEGG or MetaCyc, so a group may be only a fragment of its pathway.

1. Mehler reaction, EC 1.6.3.2
   H+ + 0.5 O2 + Nicotinamide adenine dinucleotide phosphate - reduced → H2O + Nicotinamide adenine dinucleotide phosphate  (cytosol)

2. photosystem I (ferrocytochrome)
   2 Ferrocytochrome c6 [thylakoid lumen] + 2 Oxidized ferredoxin [cytosol] + 2 Photon [cytosol] → 2 Ferricytochrome c6 [thylakoid lumen] + 2 Reduced ferredoxin [cytosol]

3. ferredoxin---NADP+ reductase, EC 1.18.1.2
   H+ + Nicotinamide adenine dinucleotide phosphate + 2 Reduced ferredoxin ⇌ Nicotinamide adenine dinucleotide phosphate - reduced + 2 Oxidized ferredoxin  (cytosol)

4. photosystem I (plastocyanin)
   2 Plastocyanin(Cu+) [thylakoid lumen] + 2 Oxidized ferredoxin [cytosol] + 2 Photon [cytosol] → 2 Plastocyanin(Cu2+) [thylakoid lumen] + 2 Reduced ferredoxin [cytosol]

5. Cyclic Electron Flow
   2 H+ [cytosol] + Plastoquinone [thylakoid lumen] + 2 Reduced ferredoxin [cytosol] → Plastoquinol [thylakoid lumen] + 2 Oxidized ferredoxin [cytosol]

6. cytochrome oxidase bd (plastocianine-8_ 2 protons) (lumen)
   Plastoquinol + 0.5 O2 → Plastoquinone + H2O  (thylakoid lumen)

7. photosystem II
   2 H+ [cytosol] + Plastoquinone [thylakoid lumen] + H2O [thylakoid lumen] + 2 Photon [cytosol] → 2 H+ [thylakoid lumen] + Plastoquinol [thylakoid lumen] + 0.5 O2 [thylakoid lumen]

8. cytochrome b6/f complex
   2 H+ [cytosol] + Plastoquinol [thylakoid lumen] + 2 Plastocyanin(Cu2+) [thylakoid lumen] → 4 H+ [thylakoid lumen] + Plastoquinone [thylakoid lumen] + 2 Plastocyanin(Cu+) [thylakoid lumen]

9. cytochrome c oxidase, synechocystis (2 protons)
   4 H+ [cytosol] + 2 Plastocyanin(Cu+) [thylakoid lumen] + 0.5 O2 [thylakoid lumen] → 2 H+ [thylakoid lumen] + 2 Plastocyanin(Cu2+) [thylakoid lumen] + H2O [thylakoid lumen]

10. cytochrome b6/f complex
   2 H+ [cytosol] + 2 Ferricytochrome c6 [thylakoid lumen] + Plastoquinol [thylakoid lumen] → 4 H+ [thylakoid lumen] + 2 Ferrocytochrome c6 [thylakoid lumen] + Plastoquinone [thylakoid lumen]

11. cytochrome c oxidase, synechocystis (2 protons)
   4 H+ [cytosol] + 2 Ferrocytochrome c6 [thylakoid lumen] + 0.5 O2 [thylakoid lumen] → 2 H+ [thylakoid lumen] + 2 Ferricytochrome c6 [thylakoid lumen] + H2O [thylakoid lumen]